modelKMX_HSA (edkerk/pcSecYeastSpecies): Reactions with no subsystem (part 107 of 112)
Organism: an organism or community that the file does not name
17131 reactions and 738 genes.

- 995 ATP + 1990 H2O + 995 GTP + 29 Val-tRNA(Val) + 18 Ile-tRNA(Ile) + 31 Leu-tRNA(Leu) + 9 Trp-tRNA(Trp) + 7 Met-tRNA(Met) + 2 Cys-tRNA(Cys) + 11 His-tRNA(His) + 12 Tyr-tRNA(Tyr) + 20 Ala-tRNA(Ala) + 47 Asn-tRNA(Asn) + 11 Gln-tRNA(Gln) + 19 Gly-tRNA(Gly) + 51 Lys-tRNA(Lys) + 28 Phe-tRNA(Phe) + 15 Pro-tRNA(Pro) + 35 Ser-tRNA(Ser) + 26 Thr-tRNA(Thr) + 35 Asp-tRNA(Asp) + 31 s_0428 + 60 s_0748 → 1990 H+ + 995 ADP + 1990 phosphate + 995 GDP + 29 tRNA(Val), cytoplasmic + 18 tRNA(Ile), cytoplasmic + 31 tRNA(Leu), cytoplasmic + 9 tRNA(Trp), cytoplasmic + 7 tRNA(Met), cytoplasmic + 2 tRNA(Cys), cytoplasmic + 11 tRNA(His), cytoplasmic + 12 tRNA(Tyr), cytoplasmic + 20 tRNA(Ala), cytoplasmic + 47 tRNA(Asn), cytoplasmic + 11 tRNA(Gln), cytoplasmic + 19 tRNA(Gly), cytoplasmic + 51 tRNA(Lys), cytoplasmic + 28 tRNA(Phe), cytoplasmic + 15 tRNA(Pro), cytoplasmic + 35 tRNA(Ser), cytoplasmic + 26 tRNA(Thr), cytoplasmic + 35 tRNA(Asp), cytoplasmic + 31 s_1583 + 60 s_1591 + KLMA 20630 peptide in the cytoplasm. r_KLMA_20630_peptide_translation, no gene assigned.
- 851 ATP + 1702 H2O + 851 GTP + 16 Val-tRNA(Val) + 25 Ile-tRNA(Ile) + 57 Leu-tRNA(Leu) + Trp-tRNA(Trp) + 15 Met-tRNA(Met) + 7 Cys-tRNA(Cys) + 8 His-tRNA(His) + 22 Tyr-tRNA(Tyr) + 34 Ala-tRNA(Ala) + 16 Asn-tRNA(Asn) + 21 Gln-tRNA(Gln) + 15 Gly-tRNA(Gly) + 38 Lys-tRNA(Lys) + 15 Phe-tRNA(Phe) + 7 Pro-tRNA(Pro) + 30 Ser-tRNA(Ser) + 26 Thr-tRNA(Thr) + 29 Asp-tRNA(Asp) + 12 s_0428 + 31 s_0748 → 1702 H+ + 851 ADP + 1702 phosphate + 851 GDP + 16 tRNA(Val), cytoplasmic + 25 tRNA(Ile), cytoplasmic + 57 tRNA(Leu), cytoplasmic + tRNA(Trp), cytoplasmic + 15 tRNA(Met), cytoplasmic + 7 tRNA(Cys), cytoplasmic + 8 tRNA(His), cytoplasmic + 22 tRNA(Tyr), cytoplasmic + 34 tRNA(Ala), cytoplasmic + 16 tRNA(Asn), cytoplasmic + 21 tRNA(Gln), cytoplasmic + 15 tRNA(Gly), cytoplasmic + 38 tRNA(Lys), cytoplasmic + 15 tRNA(Phe), cytoplasmic + 7 tRNA(Pro), cytoplasmic + 30 tRNA(Ser), cytoplasmic + 26 tRNA(Thr), cytoplasmic + 29 tRNA(Asp), cytoplasmic + 12 s_1583 + 31 s_1591 + KLMA 20656 peptide in the cytoplasm. r_KLMA_20656_peptide_translation, no gene assigned.
- 503 ATP + 1006 H2O + 503 GTP + 18 Val-tRNA(Val) + 15 Ile-tRNA(Ile) + 23 Leu-tRNA(Leu) + 2 Trp-tRNA(Trp) + 5 Met-tRNA(Met) + 4 His-tRNA(His) + 9 Tyr-tRNA(Tyr) + 22 Ala-tRNA(Ala) + 7 Asn-tRNA(Asn) + 9 Gln-tRNA(Gln) + 23 Gly-tRNA(Gly) + 18 Lys-tRNA(Lys) + 9 Phe-tRNA(Phe) + 12 Pro-tRNA(Pro) + 19 Ser-tRNA(Ser) + 16 Thr-tRNA(Thr) + 14 Asp-tRNA(Asp) + 10 s_0428 + 16 s_0748 → 1006 H+ + 503 ADP + 1006 phosphate + 503 GDP + 18 tRNA(Val), cytoplasmic + 15 tRNA(Ile), cytoplasmic + 23 tRNA(Leu), cytoplasmic + 2 tRNA(Trp), cytoplasmic + 5 tRNA(Met), cytoplasmic + 4 tRNA(His), cytoplasmic + 9 tRNA(Tyr), cytoplasmic + 22 tRNA(Ala), cytoplasmic + 7 tRNA(Asn), cytoplasmic + 9 tRNA(Gln), cytoplasmic + 23 tRNA(Gly), cytoplasmic + 18 tRNA(Lys), cytoplasmic + 9 tRNA(Phe), cytoplasmic + 12 tRNA(Pro), cytoplasmic + 19 tRNA(Ser), cytoplasmic + 16 tRNA(Thr), cytoplasmic + 14 tRNA(Asp), cytoplasmic + 10 s_1583 + 16 s_1591 + KLMA 20661 peptide in the cytoplasm. r_KLMA_20661_peptide_translation, no gene assigned.
- 1759 ATP + 3518 H2O + 1759 GTP + 41 Val-tRNA(Val) + 42 Ile-tRNA(Ile) + 57 Leu-tRNA(Leu) + 7 Trp-tRNA(Trp) + 20 Met-tRNA(Met) + 10 His-tRNA(His) + 11 Tyr-tRNA(Tyr) + 54 Ala-tRNA(Ala) + 46 Asn-tRNA(Asn) + 31 Gln-tRNA(Gln) + 42 Gly-tRNA(Gly) + 109 Lys-tRNA(Lys) + 21 Phe-tRNA(Phe) + 22 Pro-tRNA(Pro) + 83 Ser-tRNA(Ser) + 35 Thr-tRNA(Thr) + 84 Asp-tRNA(Asp) + 51 s_0428 + 113 s_0748 → 3518 H+ + 1759 ADP + 3518 phosphate + 1759 GDP + 41 tRNA(Val), cytoplasmic + 42 tRNA(Ile), cytoplasmic + 57 tRNA(Leu), cytoplasmic + 7 tRNA(Trp), cytoplasmic + 20 tRNA(Met), cytoplasmic + 10 tRNA(His), cytoplasmic + 11 tRNA(Tyr), cytoplasmic + 54 tRNA(Ala), cytoplasmic + 46 tRNA(Asn), cytoplasmic + 31 tRNA(Gln), cytoplasmic + 42 tRNA(Gly), cytoplasmic + 109 tRNA(Lys), cytoplasmic + 21 tRNA(Phe), cytoplasmic + 22 tRNA(Pro), cytoplasmic + 83 tRNA(Ser), cytoplasmic + 35 tRNA(Thr), cytoplasmic + 84 tRNA(Asp), cytoplasmic + 51 s_1583 + 113 s_1591 + KLMA 20662 peptide in the cytoplasm. r_KLMA_20662_peptide_translation, no gene assigned.
- 1231 ATP + 2462 H2O + 1231 GTP + 32 Val-tRNA(Val) + 29 Ile-tRNA(Ile) + 47 Leu-tRNA(Leu) + 3 Trp-tRNA(Trp) + 9 Met-tRNA(Met) + 5 His-tRNA(His) + 10 Tyr-tRNA(Tyr) + 34 Ala-tRNA(Ala) + 38 Asn-tRNA(Asn) + 26 Gln-tRNA(Gln) + 22 Gly-tRNA(Gly) + 60 Lys-tRNA(Lys) + 21 Phe-tRNA(Phe) + 15 Pro-tRNA(Pro) + 57 Ser-tRNA(Ser) + 25 Thr-tRNA(Thr) + 61 Asp-tRNA(Asp) + 21 s_0428 + 100 s_0748 → 2462 H+ + 1231 ADP + 2462 phosphate + 1231 GDP + 32 tRNA(Val), cytoplasmic + 29 tRNA(Ile), cytoplasmic + 47 tRNA(Leu), cytoplasmic + 3 tRNA(Trp), cytoplasmic + 9 tRNA(Met), cytoplasmic + 5 tRNA(His), cytoplasmic + 10 tRNA(Tyr), cytoplasmic + 34 tRNA(Ala), cytoplasmic + 38 tRNA(Asn), cytoplasmic + 26 tRNA(Gln), cytoplasmic + 22 tRNA(Gly), cytoplasmic + 60 tRNA(Lys), cytoplasmic + 21 tRNA(Phe), cytoplasmic + 15 tRNA(Pro), cytoplasmic + 57 tRNA(Ser), cytoplasmic + 25 tRNA(Thr), cytoplasmic + 61 tRNA(Asp), cytoplasmic + 21 s_1583 + 100 s_1591 + KLMA 20682 peptide in the cytoplasm. r_KLMA_20682_peptide_translation, no gene assigned.
- 1321 ATP + 2642 H2O + 1321 GTP + 44 Val-tRNA(Val) + 33 Ile-tRNA(Ile) + 78 Leu-tRNA(Leu) + 2 Trp-tRNA(Trp) + 17 Met-tRNA(Met) + 3 Cys-tRNA(Cys) + 13 His-tRNA(His) + 13 Tyr-tRNA(Tyr) + 49 Ala-tRNA(Ala) + 35 Asn-tRNA(Asn) + 12 Gln-tRNA(Gln) + 21 Gly-tRNA(Gly) + 62 Lys-tRNA(Lys) + 20 Phe-tRNA(Phe) + 22 Pro-tRNA(Pro) + 42 Ser-tRNA(Ser) + 43 Thr-tRNA(Thr) + 39 Asp-tRNA(Asp) + 38 s_0428 + 74 s_0748 → 2642 H+ + 1321 ADP + 2642 phosphate + 1321 GDP + 44 tRNA(Val), cytoplasmic + 33 tRNA(Ile), cytoplasmic + 78 tRNA(Leu), cytoplasmic + 2 tRNA(Trp), cytoplasmic + 17 tRNA(Met), cytoplasmic + 3 tRNA(Cys), cytoplasmic + 13 tRNA(His), cytoplasmic + 13 tRNA(Tyr), cytoplasmic + 49 tRNA(Ala), cytoplasmic + 35 tRNA(Asn), cytoplasmic + 12 tRNA(Gln), cytoplasmic + 21 tRNA(Gly), cytoplasmic + 62 tRNA(Lys), cytoplasmic + 20 tRNA(Phe), cytoplasmic + 22 tRNA(Pro), cytoplasmic + 42 tRNA(Ser), cytoplasmic + 43 tRNA(Thr), cytoplasmic + 39 tRNA(Asp), cytoplasmic + 38 s_1583 + 74 s_1591 + KLMA 20683 peptide in the cytoplasm. r_KLMA_20683_peptide_translation, no gene assigned.
- 1555 ATP + 3110 H2O + 1555 GTP + 32 Val-tRNA(Val) + 43 Ile-tRNA(Ile) + 88 Leu-tRNA(Leu) + 2 Trp-tRNA(Trp) + 18 Met-tRNA(Met) + 3 Cys-tRNA(Cys) + 16 His-tRNA(His) + 18 Tyr-tRNA(Tyr) + 48 Ala-tRNA(Ala) + 22 Asn-tRNA(Asn) + 39 Gln-tRNA(Gln) + 36 Gly-tRNA(Gly) + 89 Lys-tRNA(Lys) + 29 Phe-tRNA(Phe) + 27 Pro-tRNA(Pro) + 60 Ser-tRNA(Ser) + 38 Thr-tRNA(Thr) + 57 Asp-tRNA(Asp) + 37 s_0428 + 75 s_0748 → 3110 H+ + 1555 ADP + 3110 phosphate + 1555 GDP + 32 tRNA(Val), cytoplasmic + 43 tRNA(Ile), cytoplasmic + 88 tRNA(Leu), cytoplasmic + 2 tRNA(Trp), cytoplasmic + 18 tRNA(Met), cytoplasmic + 3 tRNA(Cys), cytoplasmic + 16 tRNA(His), cytoplasmic + 18 tRNA(Tyr), cytoplasmic + 48 tRNA(Ala), cytoplasmic + 22 tRNA(Asn), cytoplasmic + 39 tRNA(Gln), cytoplasmic + 36 tRNA(Gly), cytoplasmic + 89 tRNA(Lys), cytoplasmic + 29 tRNA(Phe), cytoplasmic + 27 tRNA(Pro), cytoplasmic + 60 tRNA(Ser), cytoplasmic + 38 tRNA(Thr), cytoplasmic + 57 tRNA(Asp), cytoplasmic + 37 s_1583 + 75 s_1591 + KLMA 20693 peptide in the cytoplasm. r_KLMA_20693_peptide_translation, no gene assigned.
- 441 ATP + 882 H2O + 441 GTP + 6 Val-tRNA(Val) + 8 Ile-tRNA(Ile) + 14 Leu-tRNA(Leu) + 5 Met-tRNA(Met) + 6 His-tRNA(His) + 19 Ala-tRNA(Ala) + 6 Asn-tRNA(Asn) + 15 Gln-tRNA(Gln) + 14 Gly-tRNA(Gly) + 34 Lys-tRNA(Lys) + 6 Phe-tRNA(Phe) + 8 Pro-tRNA(Pro) + 15 Ser-tRNA(Ser) + 13 Thr-tRNA(Thr) + 15 Asp-tRNA(Asp) + 19 s_0428 + 17 s_0748 → 882 H+ + 441 ADP + 882 phosphate + 441 GDP + 6 tRNA(Val), cytoplasmic + 8 tRNA(Ile), cytoplasmic + 14 tRNA(Leu), cytoplasmic + 5 tRNA(Met), cytoplasmic + 6 tRNA(His), cytoplasmic + 19 tRNA(Ala), cytoplasmic + 6 tRNA(Asn), cytoplasmic + 15 tRNA(Gln), cytoplasmic + 14 tRNA(Gly), cytoplasmic + 34 tRNA(Lys), cytoplasmic + 6 tRNA(Phe), cytoplasmic + 8 tRNA(Pro), cytoplasmic + 15 tRNA(Ser), cytoplasmic + 13 tRNA(Thr), cytoplasmic + 15 tRNA(Asp), cytoplasmic + 19 s_1583 + 17 s_1591 + KLMA 20738 peptide in the cytoplasm. r_KLMA_20738_peptide_translation, no gene assigned.
- 1023 ATP + 2046 H2O + 1023 GTP + 36 Val-tRNA(Val) + 33 Ile-tRNA(Ile) + 52 Leu-tRNA(Leu) + 3 Trp-tRNA(Trp) + 10 Met-tRNA(Met) + 9 Cys-tRNA(Cys) + 18 His-tRNA(His) + 13 Tyr-tRNA(Tyr) + 30 Ala-tRNA(Ala) + 25 Asn-tRNA(Asn) + 28 Gln-tRNA(Gln) + 28 Gly-tRNA(Gly) + 34 Lys-tRNA(Lys) + 15 Phe-tRNA(Phe) + 14 Pro-tRNA(Pro) + 48 Ser-tRNA(Ser) + 46 Thr-tRNA(Thr) + 28 Asp-tRNA(Asp) + 14 s_0428 + 27 s_0748 → 2046 H+ + 1023 ADP + 2046 phosphate + 1023 GDP + 36 tRNA(Val), cytoplasmic + 33 tRNA(Ile), cytoplasmic + 52 tRNA(Leu), cytoplasmic + 3 tRNA(Trp), cytoplasmic + 10 tRNA(Met), cytoplasmic + 9 tRNA(Cys), cytoplasmic + 18 tRNA(His), cytoplasmic + 13 tRNA(Tyr), cytoplasmic + 30 tRNA(Ala), cytoplasmic + 25 tRNA(Asn), cytoplasmic + 28 tRNA(Gln), cytoplasmic + 28 tRNA(Gly), cytoplasmic + 34 tRNA(Lys), cytoplasmic + 15 tRNA(Phe), cytoplasmic + 14 tRNA(Pro), cytoplasmic + 48 tRNA(Ser), cytoplasmic + 46 tRNA(Thr), cytoplasmic + 28 tRNA(Asp), cytoplasmic + 14 s_1583 + 27 s_1591 + KLMA 20739 peptide in the cytoplasm. r_KLMA_20739_peptide_translation, no gene assigned.
- 477 ATP + 954 H2O + 477 GTP + 24 Val-tRNA(Val) + 16 Ile-tRNA(Ile) + 17 Leu-tRNA(Leu) + 7 Met-tRNA(Met) + Cys-tRNA(Cys) + 3 His-tRNA(His) + 7 Tyr-tRNA(Tyr) + 26 Ala-tRNA(Ala) + 6 Asn-tRNA(Asn) + 5 Gln-tRNA(Gln) + 17 Gly-tRNA(Gly) + 20 Lys-tRNA(Lys) + 8 Phe-tRNA(Phe) + 9 Pro-tRNA(Pro) + 11 Ser-tRNA(Ser) + 11 Thr-tRNA(Thr) + 8 Asp-tRNA(Asp) + 19 s_0428 + 23 s_0748 → 954 H+ + 477 ADP + 954 phosphate + 477 GDP + 24 tRNA(Val), cytoplasmic + 16 tRNA(Ile), cytoplasmic + 17 tRNA(Leu), cytoplasmic + 7 tRNA(Met), cytoplasmic + tRNA(Cys), cytoplasmic + 3 tRNA(His), cytoplasmic + 7 tRNA(Tyr), cytoplasmic + 26 tRNA(Ala), cytoplasmic + 6 tRNA(Asn), cytoplasmic + 5 tRNA(Gln), cytoplasmic + 17 tRNA(Gly), cytoplasmic + 20 tRNA(Lys), cytoplasmic + 8 tRNA(Phe), cytoplasmic + 9 tRNA(Pro), cytoplasmic + 11 tRNA(Ser), cytoplasmic + 11 tRNA(Thr), cytoplasmic + 8 tRNA(Asp), cytoplasmic + 19 s_1583 + 23 s_1591 + KLMA 20742 peptide in the cytoplasm. r_KLMA_20742_peptide_translation, no gene assigned.
- 2287 ATP + 4574 H2O + 2287 GTP + 75 Val-tRNA(Val) + 76 Ile-tRNA(Ile) + 119 Leu-tRNA(Leu) + 11 Trp-tRNA(Trp) + 24 Met-tRNA(Met) + 12 Cys-tRNA(Cys) + 20 His-tRNA(His) + 25 Tyr-tRNA(Tyr) + 74 Ala-tRNA(Ala) + 62 Asn-tRNA(Asn) + 49 Gln-tRNA(Gln) + 64 Gly-tRNA(Gly) + 79 Lys-tRNA(Lys) + 37 Phe-tRNA(Phe) + 53 Pro-tRNA(Pro) + 82 Ser-tRNA(Ser) + 49 Thr-tRNA(Thr) + 73 Asp-tRNA(Asp) + 52 s_0428 + 107 s_0748 → 4574 H+ + 2287 ADP + 4574 phosphate + 2287 GDP + 75 tRNA(Val), cytoplasmic + 76 tRNA(Ile), cytoplasmic + 119 tRNA(Leu), cytoplasmic + 11 tRNA(Trp), cytoplasmic + 24 tRNA(Met), cytoplasmic + 12 tRNA(Cys), cytoplasmic + 20 tRNA(His), cytoplasmic + 25 tRNA(Tyr), cytoplasmic + 74 tRNA(Ala), cytoplasmic + 62 tRNA(Asn), cytoplasmic + 49 tRNA(Gln), cytoplasmic + 64 tRNA(Gly), cytoplasmic + 79 tRNA(Lys), cytoplasmic + 37 tRNA(Phe), cytoplasmic + 53 tRNA(Pro), cytoplasmic + 82 tRNA(Ser), cytoplasmic + 49 tRNA(Thr), cytoplasmic + 73 tRNA(Asp), cytoplasmic + 52 s_1583 + 107 s_1591 + KLMA 20760 peptide in the cytoplasm. r_KLMA_20760_peptide_translation, no gene assigned.
- 215 ATP + 430 H2O + 215 GTP + 5 Val-tRNA(Val) + Ile-tRNA(Ile) + 7 Leu-tRNA(Leu) + 3 Met-tRNA(Met) + 5 Cys-tRNA(Cys) + 4 His-tRNA(His) + 4 Tyr-tRNA(Tyr) + 7 Ala-tRNA(Ala) + Asn-tRNA(Asn) + 10 Gln-tRNA(Gln) + 9 Gly-tRNA(Gly) + 23 Lys-tRNA(Lys) + 4 Phe-tRNA(Phe) + Pro-tRNA(Pro) + 4 Ser-tRNA(Ser) + 8 Thr-tRNA(Thr) + Asp-tRNA(Asp) + 7 s_0428 + 3 s_0748 → 430 H+ + 215 ADP + 430 phosphate + 215 GDP + 5 tRNA(Val), cytoplasmic + tRNA(Ile), cytoplasmic + 7 tRNA(Leu), cytoplasmic + 3 tRNA(Met), cytoplasmic + 5 tRNA(Cys), cytoplasmic + 4 tRNA(His), cytoplasmic + 4 tRNA(Tyr), cytoplasmic + 7 tRNA(Ala), cytoplasmic + tRNA(Asn), cytoplasmic + 10 tRNA(Gln), cytoplasmic + 9 tRNA(Gly), cytoplasmic + 23 tRNA(Lys), cytoplasmic + 4 tRNA(Phe), cytoplasmic + tRNA(Pro), cytoplasmic + 4 tRNA(Ser), cytoplasmic + 8 tRNA(Thr), cytoplasmic + tRNA(Asp), cytoplasmic + 7 s_1583 + 3 s_1591 + KLMA 20762 peptide in the cytoplasm. r_KLMA_20762_peptide_translation, no gene assigned.
- 231 ATP + 462 H2O + 231 GTP + 12 Val-tRNA(Val) + 6 Ile-tRNA(Ile) + 7 Leu-tRNA(Leu) + Trp-tRNA(Trp) + 4 Met-tRNA(Met) + Cys-tRNA(Cys) + 2 His-tRNA(His) + 6 Tyr-tRNA(Tyr) + 6 Ala-tRNA(Ala) + 7 Asn-tRNA(Asn) + 3 Gln-tRNA(Gln) + 8 Gly-tRNA(Gly) + 11 Lys-tRNA(Lys) + 5 Phe-tRNA(Phe) + 6 Pro-tRNA(Pro) + 13 Ser-tRNA(Ser) + 3 Thr-tRNA(Thr) + 9 s_0428 + 5 s_0748 → 462 H+ + 231 ADP + 462 phosphate + 231 GDP + 12 tRNA(Val), cytoplasmic + 6 tRNA(Ile), cytoplasmic + 7 tRNA(Leu), cytoplasmic + tRNA(Trp), cytoplasmic + 4 tRNA(Met), cytoplasmic + tRNA(Cys), cytoplasmic + 2 tRNA(His), cytoplasmic + 6 tRNA(Tyr), cytoplasmic + 6 tRNA(Ala), cytoplasmic + 7 tRNA(Asn), cytoplasmic + 3 tRNA(Gln), cytoplasmic + 8 tRNA(Gly), cytoplasmic + 11 tRNA(Lys), cytoplasmic + 5 tRNA(Phe), cytoplasmic + 6 tRNA(Pro), cytoplasmic + 13 tRNA(Ser), cytoplasmic + 3 tRNA(Thr), cytoplasmic + 9 s_1583 + 5 s_1591 + KLMA 20783 peptide in the cytoplasm. r_KLMA_20783_peptide_translation, no gene assigned.
- 1713 ATP + 3426 H2O + 1713 GTP + 62 Val-tRNA(Val) + 54 Ile-tRNA(Ile) + 102 Leu-tRNA(Leu) + 11 Trp-tRNA(Trp) + 13 Met-tRNA(Met) + 9 Cys-tRNA(Cys) + 17 His-tRNA(His) + 26 Tyr-tRNA(Tyr) + 34 Ala-tRNA(Ala) + 70 Asn-tRNA(Asn) + 34 Gln-tRNA(Gln) + 33 Gly-tRNA(Gly) + 60 Lys-tRNA(Lys) + 38 Phe-tRNA(Phe) + 29 Pro-tRNA(Pro) + 93 Ser-tRNA(Ser) + 63 Thr-tRNA(Thr) + 49 Asp-tRNA(Asp) + 18 s_0428 + 41 s_0748 → 3426 H+ + 1713 ADP + 3426 phosphate + 1713 GDP + 62 tRNA(Val), cytoplasmic + 54 tRNA(Ile), cytoplasmic + 102 tRNA(Leu), cytoplasmic + 11 tRNA(Trp), cytoplasmic + 13 tRNA(Met), cytoplasmic + 9 tRNA(Cys), cytoplasmic + 17 tRNA(His), cytoplasmic + 26 tRNA(Tyr), cytoplasmic + 34 tRNA(Ala), cytoplasmic + 70 tRNA(Asn), cytoplasmic + 34 tRNA(Gln), cytoplasmic + 33 tRNA(Gly), cytoplasmic + 60 tRNA(Lys), cytoplasmic + 38 tRNA(Phe), cytoplasmic + 29 tRNA(Pro), cytoplasmic + 93 tRNA(Ser), cytoplasmic + 63 tRNA(Thr), cytoplasmic + 49 tRNA(Asp), cytoplasmic + 18 s_1583 + 41 s_1591 + KLMA 20810 peptide in the cytoplasm. r_KLMA_20810_peptide_translation, no gene assigned.
- 2971 ATP + 5942 H2O + 2971 GTP + 76 Val-tRNA(Val) + 98 Ile-tRNA(Ile) + 182 Leu-tRNA(Leu) + 7 Trp-tRNA(Trp) + 33 Met-tRNA(Met) + 19 Cys-tRNA(Cys) + 20 His-tRNA(His) + 45 Tyr-tRNA(Tyr) + 81 Ala-tRNA(Ala) + 63 Asn-tRNA(Asn) + 42 Gln-tRNA(Gln) + 78 Gly-tRNA(Gly) + 84 Lys-tRNA(Lys) + 72 Phe-tRNA(Phe) + 54 Pro-tRNA(Pro) + 150 Ser-tRNA(Ser) + 82 Thr-tRNA(Thr) + 97 Asp-tRNA(Asp) + 59 s_0428 + 143 s_0748 → 5942 H+ + 2971 ADP + 5942 phosphate + 2971 GDP + 76 tRNA(Val), cytoplasmic + 98 tRNA(Ile), cytoplasmic + 182 tRNA(Leu), cytoplasmic + 7 tRNA(Trp), cytoplasmic + 33 tRNA(Met), cytoplasmic + 19 tRNA(Cys), cytoplasmic + 20 tRNA(His), cytoplasmic + 45 tRNA(Tyr), cytoplasmic + 81 tRNA(Ala), cytoplasmic + 63 tRNA(Asn), cytoplasmic + 42 tRNA(Gln), cytoplasmic + 78 tRNA(Gly), cytoplasmic + 84 tRNA(Lys), cytoplasmic + 72 tRNA(Phe), cytoplasmic + 54 tRNA(Pro), cytoplasmic + 150 tRNA(Ser), cytoplasmic + 82 tRNA(Thr), cytoplasmic + 97 tRNA(Asp), cytoplasmic + 59 s_1583 + 143 s_1591 + KLMA 30059 peptide in the cytoplasm. r_KLMA_30059_peptide_translation, no gene assigned.
- 475 ATP + 950 H2O + 475 GTP + 20 Val-tRNA(Val) + 12 Ile-tRNA(Ile) + 22 Leu-tRNA(Leu) + 2 Trp-tRNA(Trp) + 5 Met-tRNA(Met) + 3 Cys-tRNA(Cys) + 2 His-tRNA(His) + 8 Tyr-tRNA(Tyr) + 16 Ala-tRNA(Ala) + 7 Asn-tRNA(Asn) + 5 Gln-tRNA(Gln) + 13 Gly-tRNA(Gly) + 27 Lys-tRNA(Lys) + 9 Phe-tRNA(Phe) + 11 Pro-tRNA(Pro) + 15 Ser-tRNA(Ser) + 13 Thr-tRNA(Thr) + 12 Asp-tRNA(Asp) + 13 s_0428 + 22 s_0748 → 950 H+ + 475 ADP + 950 phosphate + 475 GDP + 20 tRNA(Val), cytoplasmic + 12 tRNA(Ile), cytoplasmic + 22 tRNA(Leu), cytoplasmic + 2 tRNA(Trp), cytoplasmic + 5 tRNA(Met), cytoplasmic + 3 tRNA(Cys), cytoplasmic + 2 tRNA(His), cytoplasmic + 8 tRNA(Tyr), cytoplasmic + 16 tRNA(Ala), cytoplasmic + 7 tRNA(Asn), cytoplasmic + 5 tRNA(Gln), cytoplasmic + 13 tRNA(Gly), cytoplasmic + 27 tRNA(Lys), cytoplasmic + 9 tRNA(Phe), cytoplasmic + 11 tRNA(Pro), cytoplasmic + 15 tRNA(Ser), cytoplasmic + 13 tRNA(Thr), cytoplasmic + 12 tRNA(Asp), cytoplasmic + 13 s_1583 + 22 s_1591 + KLMA 30060 peptide in the cytoplasm. r_KLMA_30060_peptide_translation, no gene assigned.
- 279 ATP + 558 H2O + 279 GTP + 17 Val-tRNA(Val) + 6 Ile-tRNA(Ile) + 11 Leu-tRNA(Leu) + 4 Trp-tRNA(Trp) + 2 Met-tRNA(Met) + 2 Tyr-tRNA(Tyr) + 19 Ala-tRNA(Ala) + 3 Asn-tRNA(Asn) + 7 Gln-tRNA(Gln) + 8 Gly-tRNA(Gly) + 16 Lys-tRNA(Lys) + 3 Phe-tRNA(Phe) + 4 Pro-tRNA(Pro) + 10 Ser-tRNA(Ser) + 8 Thr-tRNA(Thr) + 4 Asp-tRNA(Asp) + 10 s_0428 + 5 s_0748 → 558 H+ + 279 ADP + 558 phosphate + 279 GDP + 17 tRNA(Val), cytoplasmic + 6 tRNA(Ile), cytoplasmic + 11 tRNA(Leu), cytoplasmic + 4 tRNA(Trp), cytoplasmic + 2 tRNA(Met), cytoplasmic + 2 tRNA(Tyr), cytoplasmic + 19 tRNA(Ala), cytoplasmic + 3 tRNA(Asn), cytoplasmic + 7 tRNA(Gln), cytoplasmic + 8 tRNA(Gly), cytoplasmic + 16 tRNA(Lys), cytoplasmic + 3 tRNA(Phe), cytoplasmic + 4 tRNA(Pro), cytoplasmic + 10 tRNA(Ser), cytoplasmic + 8 tRNA(Thr), cytoplasmic + 4 tRNA(Asp), cytoplasmic + 10 s_1583 + 5 s_1591 + KLMA 30066 peptide in the cytoplasm. r_KLMA_30066_peptide_translation, no gene assigned.
- 415 ATP + 830 H2O + 415 GTP + 14 Val-tRNA(Val) + 6 Ile-tRNA(Ile) + 22 Leu-tRNA(Leu) + 4 Trp-tRNA(Trp) + 4 Met-tRNA(Met) + His-tRNA(His) + 4 Tyr-tRNA(Tyr) + 11 Ala-tRNA(Ala) + 10 Asn-tRNA(Asn) + 9 Gln-tRNA(Gln) + 10 Gly-tRNA(Gly) + 26 Lys-tRNA(Lys) + 2 Phe-tRNA(Phe) + 13 Pro-tRNA(Pro) + 14 Ser-tRNA(Ser) + 15 Thr-tRNA(Thr) + 12 Asp-tRNA(Asp) + 11 s_0428 + 19 s_0748 → 830 H+ + 415 ADP + 830 phosphate + 415 GDP + 14 tRNA(Val), cytoplasmic + 6 tRNA(Ile), cytoplasmic + 22 tRNA(Leu), cytoplasmic + 4 tRNA(Trp), cytoplasmic + 4 tRNA(Met), cytoplasmic + tRNA(His), cytoplasmic + 4 tRNA(Tyr), cytoplasmic + 11 tRNA(Ala), cytoplasmic + 10 tRNA(Asn), cytoplasmic + 9 tRNA(Gln), cytoplasmic + 10 tRNA(Gly), cytoplasmic + 26 tRNA(Lys), cytoplasmic + 2 tRNA(Phe), cytoplasmic + 13 tRNA(Pro), cytoplasmic + 14 tRNA(Ser), cytoplasmic + 15 tRNA(Thr), cytoplasmic + 12 tRNA(Asp), cytoplasmic + 11 s_1583 + 19 s_1591 + KLMA 30083 peptide in the cytoplasm. r_KLMA_30083_peptide_translation, no gene assigned.
- 655 ATP + 1310 H2O + 655 GTP + 31 Val-tRNA(Val) + 16 Ile-tRNA(Ile) + 25 Leu-tRNA(Leu) + 11 Trp-tRNA(Trp) + 6 Met-tRNA(Met) + Cys-tRNA(Cys) + 8 His-tRNA(His) + 9 Tyr-tRNA(Tyr) + 32 Ala-tRNA(Ala) + 20 Asn-tRNA(Asn) + 9 Gln-tRNA(Gln) + 23 Gly-tRNA(Gly) + 16 Lys-tRNA(Lys) + 11 Phe-tRNA(Phe) + 8 Pro-tRNA(Pro) + 32 Ser-tRNA(Ser) + 19 Thr-tRNA(Thr) + 23 Asp-tRNA(Asp) + 13 s_0428 + 14 s_0748 → 1310 H+ + 655 ADP + 1310 phosphate + 655 GDP + 31 tRNA(Val), cytoplasmic + 16 tRNA(Ile), cytoplasmic + 25 tRNA(Leu), cytoplasmic + 11 tRNA(Trp), cytoplasmic + 6 tRNA(Met), cytoplasmic + tRNA(Cys), cytoplasmic + 8 tRNA(His), cytoplasmic + 9 tRNA(Tyr), cytoplasmic + 32 tRNA(Ala), cytoplasmic + 20 tRNA(Asn), cytoplasmic + 9 tRNA(Gln), cytoplasmic + 23 tRNA(Gly), cytoplasmic + 16 tRNA(Lys), cytoplasmic + 11 tRNA(Phe), cytoplasmic + 8 tRNA(Pro), cytoplasmic + 32 tRNA(Ser), cytoplasmic + 19 tRNA(Thr), cytoplasmic + 23 tRNA(Asp), cytoplasmic + 13 s_1583 + 14 s_1591 + KLMA 30115 peptide in the cytoplasm. r_KLMA_30115_peptide_translation, no gene assigned.
- 399 ATP + 798 H2O + 399 GTP + 22 Val-tRNA(Val) + 10 Ile-tRNA(Ile) + 18 Leu-tRNA(Leu) + 6 Trp-tRNA(Trp) + 4 Met-tRNA(Met) + 3 Cys-tRNA(Cys) + 5 His-tRNA(His) + 3 Tyr-tRNA(Tyr) + 15 Ala-tRNA(Ala) + 10 Asn-tRNA(Asn) + 4 Gln-tRNA(Gln) + 15 Gly-tRNA(Gly) + 9 Lys-tRNA(Lys) + 7 Phe-tRNA(Phe) + 4 Pro-tRNA(Pro) + 21 Ser-tRNA(Ser) + 14 Thr-tRNA(Thr) + 12 Asp-tRNA(Asp) + 10 s_0428 + 7 s_0748 → 798 H+ + 399 ADP + 798 phosphate + 399 GDP + 22 tRNA(Val), cytoplasmic + 10 tRNA(Ile), cytoplasmic + 18 tRNA(Leu), cytoplasmic + 6 tRNA(Trp), cytoplasmic + 4 tRNA(Met), cytoplasmic + 3 tRNA(Cys), cytoplasmic + 5 tRNA(His), cytoplasmic + 3 tRNA(Tyr), cytoplasmic + 15 tRNA(Ala), cytoplasmic + 10 tRNA(Asn), cytoplasmic + 4 tRNA(Gln), cytoplasmic + 15 tRNA(Gly), cytoplasmic + 9 tRNA(Lys), cytoplasmic + 7 tRNA(Phe), cytoplasmic + 4 tRNA(Pro), cytoplasmic + 21 tRNA(Ser), cytoplasmic + 14 tRNA(Thr), cytoplasmic + 12 tRNA(Asp), cytoplasmic + 10 s_1583 + 7 s_1591 + KLMA 30116 peptide in the cytoplasm. r_KLMA_30116_peptide_translation, no gene assigned.
- 4303 ATP + 8606 H2O + 4303 GTP + 142 Val-tRNA(Val) + 147 Ile-tRNA(Ile) + 240 Leu-tRNA(Leu) + 22 Trp-tRNA(Trp) + 62 Met-tRNA(Met) + 26 Cys-tRNA(Cys) + 52 His-tRNA(His) + 92 Tyr-tRNA(Tyr) + 112 Ala-tRNA(Ala) + 116 Asn-tRNA(Asn) + 74 Gln-tRNA(Gln) + 68 Gly-tRNA(Gly) + 150 Lys-tRNA(Lys) + 106 Phe-tRNA(Phe) + 76 Pro-tRNA(Pro) + 178 Ser-tRNA(Ser) + 109 Thr-tRNA(Thr) + 156 Asp-tRNA(Asp) + 83 s_0428 + 140 s_0748 → 8606 H+ + 4303 ADP + 8606 phosphate + 4303 GDP + 142 tRNA(Val), cytoplasmic + 147 tRNA(Ile), cytoplasmic + 240 tRNA(Leu), cytoplasmic + 22 tRNA(Trp), cytoplasmic + 62 tRNA(Met), cytoplasmic + 26 tRNA(Cys), cytoplasmic + 52 tRNA(His), cytoplasmic + 92 tRNA(Tyr), cytoplasmic + 112 tRNA(Ala), cytoplasmic + 116 tRNA(Asn), cytoplasmic + 74 tRNA(Gln), cytoplasmic + 68 tRNA(Gly), cytoplasmic + 150 tRNA(Lys), cytoplasmic + 106 tRNA(Phe), cytoplasmic + 76 tRNA(Pro), cytoplasmic + 178 tRNA(Ser), cytoplasmic + 109 tRNA(Thr), cytoplasmic + 156 tRNA(Asp), cytoplasmic + 83 s_1583 + 140 s_1591 + KLMA 30128 peptide in the cytoplasm. r_KLMA_30128_peptide_translation, no gene assigned.
- 871 ATP + 1742 H2O + 871 GTP + 27 Val-tRNA(Val) + 29 Ile-tRNA(Ile) + 47 Leu-tRNA(Leu) + 13 Met-tRNA(Met) + 4 Cys-tRNA(Cys) + 7 His-tRNA(His) + 10 Tyr-tRNA(Tyr) + 23 Ala-tRNA(Ala) + 11 Asn-tRNA(Asn) + 15 Gln-tRNA(Gln) + 29 Gly-tRNA(Gly) + 43 Lys-tRNA(Lys) + 10 Phe-tRNA(Phe) + 23 Pro-tRNA(Pro) + 28 Ser-tRNA(Ser) + 24 Thr-tRNA(Thr) + 32 Asp-tRNA(Asp) + 22 s_0428 + 38 s_0748 → 1742 H+ + 871 ADP + 1742 phosphate + 871 GDP + 27 tRNA(Val), cytoplasmic + 29 tRNA(Ile), cytoplasmic + 47 tRNA(Leu), cytoplasmic + 13 tRNA(Met), cytoplasmic + 4 tRNA(Cys), cytoplasmic + 7 tRNA(His), cytoplasmic + 10 tRNA(Tyr), cytoplasmic + 23 tRNA(Ala), cytoplasmic + 11 tRNA(Asn), cytoplasmic + 15 tRNA(Gln), cytoplasmic + 29 tRNA(Gly), cytoplasmic + 43 tRNA(Lys), cytoplasmic + 10 tRNA(Phe), cytoplasmic + 23 tRNA(Pro), cytoplasmic + 28 tRNA(Ser), cytoplasmic + 24 tRNA(Thr), cytoplasmic + 32 tRNA(Asp), cytoplasmic + 22 s_1583 + 38 s_1591 + KLMA 30184 peptide in the cytoplasm. r_KLMA_30184_peptide_translation, no gene assigned.
- 765 ATP + 1530 H2O + 765 GTP + 19 Val-tRNA(Val) + 25 Ile-tRNA(Ile) + 33 Leu-tRNA(Leu) + 2 Trp-tRNA(Trp) + 17 Met-tRNA(Met) + 4 Cys-tRNA(Cys) + 6 His-tRNA(His) + 10 Tyr-tRNA(Tyr) + 30 Ala-tRNA(Ala) + 17 Asn-tRNA(Asn) + 26 Gln-tRNA(Gln) + 18 Gly-tRNA(Gly) + 31 Lys-tRNA(Lys) + 14 Phe-tRNA(Phe) + 19 Pro-tRNA(Pro) + 33 Ser-tRNA(Ser) + 28 Thr-tRNA(Thr) + 20 Asp-tRNA(Asp) + 17 s_0428 + 13 s_0748 → 1530 H+ + 765 ADP + 1530 phosphate + 765 GDP + 19 tRNA(Val), cytoplasmic + 25 tRNA(Ile), cytoplasmic + 33 tRNA(Leu), cytoplasmic + 2 tRNA(Trp), cytoplasmic + 17 tRNA(Met), cytoplasmic + 4 tRNA(Cys), cytoplasmic + 6 tRNA(His), cytoplasmic + 10 tRNA(Tyr), cytoplasmic + 30 tRNA(Ala), cytoplasmic + 17 tRNA(Asn), cytoplasmic + 26 tRNA(Gln), cytoplasmic + 18 tRNA(Gly), cytoplasmic + 31 tRNA(Lys), cytoplasmic + 14 tRNA(Phe), cytoplasmic + 19 tRNA(Pro), cytoplasmic + 33 tRNA(Ser), cytoplasmic + 28 tRNA(Thr), cytoplasmic + 20 tRNA(Asp), cytoplasmic + 17 s_1583 + 13 s_1591 + KLMA 30190 peptide in the cytoplasm. r_KLMA_30190_peptide_translation, no gene assigned.
- 497 ATP + 994 H2O + 497 GTP + 25 Val-tRNA(Val) + 23 Ile-tRNA(Ile) + 24 Leu-tRNA(Leu) + 8 Met-tRNA(Met) + 3 Cys-tRNA(Cys) + His-tRNA(His) + 5 Tyr-tRNA(Tyr) + 15 Ala-tRNA(Ala) + 18 Asn-tRNA(Asn) + 17 Gln-tRNA(Gln) + 7 Gly-tRNA(Gly) + 30 Lys-tRNA(Lys) + 4 Phe-tRNA(Phe) + 7 Pro-tRNA(Pro) + 16 Ser-tRNA(Ser) + 10 Thr-tRNA(Thr) + 11 Asp-tRNA(Asp) + 7 s_0428 + 17 s_0748 → 994 H+ + 497 ADP + 994 phosphate + 497 GDP + 25 tRNA(Val), cytoplasmic + 23 tRNA(Ile), cytoplasmic + 24 tRNA(Leu), cytoplasmic + 8 tRNA(Met), cytoplasmic + 3 tRNA(Cys), cytoplasmic + tRNA(His), cytoplasmic + 5 tRNA(Tyr), cytoplasmic + 15 tRNA(Ala), cytoplasmic + 18 tRNA(Asn), cytoplasmic + 17 tRNA(Gln), cytoplasmic + 7 tRNA(Gly), cytoplasmic + 30 tRNA(Lys), cytoplasmic + 4 tRNA(Phe), cytoplasmic + 7 tRNA(Pro), cytoplasmic + 16 tRNA(Ser), cytoplasmic + 10 tRNA(Thr), cytoplasmic + 11 tRNA(Asp), cytoplasmic + 7 s_1583 + 17 s_1591 + KLMA 30219 peptide in the cytoplasm. r_KLMA_30219_peptide_translation, no gene assigned.
- 957 ATP + 1914 H2O + 957 GTP + 35 Val-tRNA(Val) + 24 Ile-tRNA(Ile) + 26 Leu-tRNA(Leu) + 7 Trp-tRNA(Trp) + 14 Met-tRNA(Met) + 3 Cys-tRNA(Cys) + 20 His-tRNA(His) + 18 Tyr-tRNA(Tyr) + 24 Ala-tRNA(Ala) + 32 Asn-tRNA(Asn) + 17 Gln-tRNA(Gln) + 21 Gly-tRNA(Gly) + 43 Lys-tRNA(Lys) + 18 Phe-tRNA(Phe) + 15 Pro-tRNA(Pro) + 37 Ser-tRNA(Ser) + 28 Thr-tRNA(Thr) + 34 Asp-tRNA(Asp) + 34 s_0428 + 28 s_0748 → 1914 H+ + 957 ADP + 1914 phosphate + 957 GDP + 35 tRNA(Val), cytoplasmic + 24 tRNA(Ile), cytoplasmic + 26 tRNA(Leu), cytoplasmic + 7 tRNA(Trp), cytoplasmic + 14 tRNA(Met), cytoplasmic + 3 tRNA(Cys), cytoplasmic + 20 tRNA(His), cytoplasmic + 18 tRNA(Tyr), cytoplasmic + 24 tRNA(Ala), cytoplasmic + 32 tRNA(Asn), cytoplasmic + 17 tRNA(Gln), cytoplasmic + 21 tRNA(Gly), cytoplasmic + 43 tRNA(Lys), cytoplasmic + 18 tRNA(Phe), cytoplasmic + 15 tRNA(Pro), cytoplasmic + 37 tRNA(Ser), cytoplasmic + 28 tRNA(Thr), cytoplasmic + 34 tRNA(Asp), cytoplasmic + 34 s_1583 + 28 s_1591 + KLMA 30222 peptide in the cytoplasm. r_KLMA_30222_peptide_translation, no gene assigned.
- 1521 ATP + 3042 H2O + 1521 GTP + 46 Val-tRNA(Val) + 46 Ile-tRNA(Ile) + 65 Leu-tRNA(Leu) + 3 Trp-tRNA(Trp) + 17 Met-tRNA(Met) + Cys-tRNA(Cys) + 8 His-tRNA(His) + 9 Tyr-tRNA(Tyr) + 50 Ala-tRNA(Ala) + 28 Asn-tRNA(Asn) + 35 Gln-tRNA(Gln) + 46 Gly-tRNA(Gly) + 79 Lys-tRNA(Lys) + 24 Phe-tRNA(Phe) + 29 Pro-tRNA(Pro) + 58 Ser-tRNA(Ser) + 30 Thr-tRNA(Thr) + 56 Asp-tRNA(Asp) + 42 s_0428 + 88 s_0748 → 3042 H+ + 1521 ADP + 3042 phosphate + 1521 GDP + 46 tRNA(Val), cytoplasmic + 46 tRNA(Ile), cytoplasmic + 65 tRNA(Leu), cytoplasmic + 3 tRNA(Trp), cytoplasmic + 17 tRNA(Met), cytoplasmic + tRNA(Cys), cytoplasmic + 8 tRNA(His), cytoplasmic + 9 tRNA(Tyr), cytoplasmic + 50 tRNA(Ala), cytoplasmic + 28 tRNA(Asn), cytoplasmic + 35 tRNA(Gln), cytoplasmic + 46 tRNA(Gly), cytoplasmic + 79 tRNA(Lys), cytoplasmic + 24 tRNA(Phe), cytoplasmic + 29 tRNA(Pro), cytoplasmic + 58 tRNA(Ser), cytoplasmic + 30 tRNA(Thr), cytoplasmic + 56 tRNA(Asp), cytoplasmic + 42 s_1583 + 88 s_1591 + KLMA 30229 peptide in the cytoplasm. r_KLMA_30229_peptide_translation, no gene assigned.
- 683 ATP + 1366 H2O + 683 GTP + 24 Val-tRNA(Val) + 24 Ile-tRNA(Ile) + 37 Leu-tRNA(Leu) + 5 Trp-tRNA(Trp) + 9 Met-tRNA(Met) + 5 Cys-tRNA(Cys) + 8 His-tRNA(His) + 22 Tyr-tRNA(Tyr) + 14 Ala-tRNA(Ala) + 14 Asn-tRNA(Asn) + 14 Gln-tRNA(Gln) + 16 Gly-tRNA(Gly) + 31 Lys-tRNA(Lys) + 13 Phe-tRNA(Phe) + 17 Pro-tRNA(Pro) + 17 Ser-tRNA(Ser) + 15 Thr-tRNA(Thr) + 24 Asp-tRNA(Asp) + 14 s_0428 + 18 s_0748 → 1366 H+ + 683 ADP + 1366 phosphate + 683 GDP + 24 tRNA(Val), cytoplasmic + 24 tRNA(Ile), cytoplasmic + 37 tRNA(Leu), cytoplasmic + 5 tRNA(Trp), cytoplasmic + 9 tRNA(Met), cytoplasmic + 5 tRNA(Cys), cytoplasmic + 8 tRNA(His), cytoplasmic + 22 tRNA(Tyr), cytoplasmic + 14 tRNA(Ala), cytoplasmic + 14 tRNA(Asn), cytoplasmic + 14 tRNA(Gln), cytoplasmic + 16 tRNA(Gly), cytoplasmic + 31 tRNA(Lys), cytoplasmic + 13 tRNA(Phe), cytoplasmic + 17 tRNA(Pro), cytoplasmic + 17 tRNA(Ser), cytoplasmic + 15 tRNA(Thr), cytoplasmic + 24 tRNA(Asp), cytoplasmic + 14 s_1583 + 18 s_1591 + KLMA 30262 peptide in the cytoplasm. r_KLMA_30262_peptide_translation, no gene assigned.
- 777 ATP + 1554 H2O + 777 GTP + 41 Val-tRNA(Val) + 13 Ile-tRNA(Ile) + 22 Leu-tRNA(Leu) + 7 Trp-tRNA(Trp) + 7 Met-tRNA(Met) + Cys-tRNA(Cys) + 17 His-tRNA(His) + 13 Tyr-tRNA(Tyr) + 31 Ala-tRNA(Ala) + 7 Asn-tRNA(Asn) + 8 Gln-tRNA(Gln) + 31 Gly-tRNA(Gly) + 45 Lys-tRNA(Lys) + 15 Phe-tRNA(Phe) + 14 Pro-tRNA(Pro) + 21 Ser-tRNA(Ser) + 29 Thr-tRNA(Thr) + 17 Asp-tRNA(Asp) + 31 s_0428 + 18 s_0748 → 1554 H+ + 777 ADP + 1554 phosphate + 777 GDP + 41 tRNA(Val), cytoplasmic + 13 tRNA(Ile), cytoplasmic + 22 tRNA(Leu), cytoplasmic + 7 tRNA(Trp), cytoplasmic + 7 tRNA(Met), cytoplasmic + tRNA(Cys), cytoplasmic + 17 tRNA(His), cytoplasmic + 13 tRNA(Tyr), cytoplasmic + 31 tRNA(Ala), cytoplasmic + 7 tRNA(Asn), cytoplasmic + 8 tRNA(Gln), cytoplasmic + 31 tRNA(Gly), cytoplasmic + 45 tRNA(Lys), cytoplasmic + 15 tRNA(Phe), cytoplasmic + 14 tRNA(Pro), cytoplasmic + 21 tRNA(Ser), cytoplasmic + 29 tRNA(Thr), cytoplasmic + 17 tRNA(Asp), cytoplasmic + 31 s_1583 + 18 s_1591 + KLMA 30264 peptide in the cytoplasm. r_KLMA_30264_peptide_translation, no gene assigned.
- 1177 ATP + 2354 H2O + 1177 GTP + 34 Val-tRNA(Val) + 53 Ile-tRNA(Ile) + 48 Leu-tRNA(Leu) + 2 Trp-tRNA(Trp) + 11 Met-tRNA(Met) + 7 Cys-tRNA(Cys) + 9 His-tRNA(His) + 7 Tyr-tRNA(Tyr) + 32 Ala-tRNA(Ala) + 25 Asn-tRNA(Asn) + 33 Gln-tRNA(Gln) + 27 Gly-tRNA(Gly) + 64 Lys-tRNA(Lys) + 22 Phe-tRNA(Phe) + 20 Pro-tRNA(Pro) + 51 Ser-tRNA(Ser) + 27 Thr-tRNA(Thr) + 41 Asp-tRNA(Asp) + 32 s_0428 + 43 s_0748 → 2354 H+ + 1177 ADP + 2354 phosphate + 1177 GDP + 34 tRNA(Val), cytoplasmic + 53 tRNA(Ile), cytoplasmic + 48 tRNA(Leu), cytoplasmic + 2 tRNA(Trp), cytoplasmic + 11 tRNA(Met), cytoplasmic + 7 tRNA(Cys), cytoplasmic + 9 tRNA(His), cytoplasmic + 7 tRNA(Tyr), cytoplasmic + 32 tRNA(Ala), cytoplasmic + 25 tRNA(Asn), cytoplasmic + 33 tRNA(Gln), cytoplasmic + 27 tRNA(Gly), cytoplasmic + 64 tRNA(Lys), cytoplasmic + 22 tRNA(Phe), cytoplasmic + 20 tRNA(Pro), cytoplasmic + 51 tRNA(Ser), cytoplasmic + 27 tRNA(Thr), cytoplasmic + 41 tRNA(Asp), cytoplasmic + 32 s_1583 + 43 s_1591 + KLMA 30307 peptide in the cytoplasm. r_KLMA_30307_peptide_translation, no gene assigned.
- 921 ATP + 1842 H2O + 921 GTP + 12 Val-tRNA(Val) + 13 Ile-tRNA(Ile) + 11 Leu-tRNA(Leu) + 2 Trp-tRNA(Trp) + 5 Met-tRNA(Met) + Cys-tRNA(Cys) + 2 His-tRNA(His) + 10 Tyr-tRNA(Tyr) + 19 Ala-tRNA(Ala) + 10 Asn-tRNA(Asn) + 10 Gln-tRNA(Gln) + 45 Gly-tRNA(Gly) + 50 Lys-tRNA(Lys) + 15 Phe-tRNA(Phe) + 18 Pro-tRNA(Pro) + 92 Ser-tRNA(Ser) + 12 Thr-tRNA(Thr) + 48 Asp-tRNA(Asp) + 24 s_0428 + 61 s_0748 → 1842 H+ + 921 ADP + 1842 phosphate + 921 GDP + 12 tRNA(Val), cytoplasmic + 13 tRNA(Ile), cytoplasmic + 11 tRNA(Leu), cytoplasmic + 2 tRNA(Trp), cytoplasmic + 5 tRNA(Met), cytoplasmic + tRNA(Cys), cytoplasmic + 2 tRNA(His), cytoplasmic + 10 tRNA(Tyr), cytoplasmic + 19 tRNA(Ala), cytoplasmic + 10 tRNA(Asn), cytoplasmic + 10 tRNA(Gln), cytoplasmic + 45 tRNA(Gly), cytoplasmic + 50 tRNA(Lys), cytoplasmic + 15 tRNA(Phe), cytoplasmic + 18 tRNA(Pro), cytoplasmic + 92 tRNA(Ser), cytoplasmic + 12 tRNA(Thr), cytoplasmic + 48 tRNA(Asp), cytoplasmic + 24 s_1583 + 61 s_1591 + KLMA 30382 peptide in the cytoplasm. r_KLMA_30382_peptide_translation, no gene assigned.
- 1571 ATP + 3142 H2O + 1571 GTP + 42 Val-tRNA(Val) + 50 Ile-tRNA(Ile) + 77 Leu-tRNA(Leu) + 7 Trp-tRNA(Trp) + 17 Met-tRNA(Met) + 3 Cys-tRNA(Cys) + 17 His-tRNA(His) + 13 Tyr-tRNA(Tyr) + 38 Ala-tRNA(Ala) + 45 Asn-tRNA(Asn) + 35 Gln-tRNA(Gln) + 43 Gly-tRNA(Gly) + 93 Lys-tRNA(Lys) + 24 Phe-tRNA(Phe) + 27 Pro-tRNA(Pro) + 48 Ser-tRNA(Ser) + 47 Thr-tRNA(Thr) + 59 Asp-tRNA(Asp) + 29 s_0428 + 71 s_0748 → 3142 H+ + 1571 ADP + 3142 phosphate + 1571 GDP + 42 tRNA(Val), cytoplasmic + 50 tRNA(Ile), cytoplasmic + 77 tRNA(Leu), cytoplasmic + 7 tRNA(Trp), cytoplasmic + 17 tRNA(Met), cytoplasmic + 3 tRNA(Cys), cytoplasmic + 17 tRNA(His), cytoplasmic + 13 tRNA(Tyr), cytoplasmic + 38 tRNA(Ala), cytoplasmic + 45 tRNA(Asn), cytoplasmic + 35 tRNA(Gln), cytoplasmic + 43 tRNA(Gly), cytoplasmic + 93 tRNA(Lys), cytoplasmic + 24 tRNA(Phe), cytoplasmic + 27 tRNA(Pro), cytoplasmic + 48 tRNA(Ser), cytoplasmic + 47 tRNA(Thr), cytoplasmic + 59 tRNA(Asp), cytoplasmic + 29 s_1583 + 71 s_1591 + KLMA 30393 peptide in the cytoplasm. r_KLMA_30393_peptide_translation, no gene assigned.
- 1183 ATP + 2366 H2O + 1183 GTP + 41 Val-tRNA(Val) + 26 Ile-tRNA(Ile) + 53 Leu-tRNA(Leu) + 6 Trp-tRNA(Trp) + 24 Met-tRNA(Met) + 2 Cys-tRNA(Cys) + 7 His-tRNA(His) + 15 Tyr-tRNA(Tyr) + 33 Ala-tRNA(Ala) + 51 Asn-tRNA(Asn) + 50 Gln-tRNA(Gln) + 28 Gly-tRNA(Gly) + 26 Lys-tRNA(Lys) + 28 Phe-tRNA(Phe) + 37 Pro-tRNA(Pro) + 47 Ser-tRNA(Ser) + 44 Thr-tRNA(Thr) + 24 Asp-tRNA(Asp) + 28 s_0428 + 21 s_0748 → 2366 H+ + 1183 ADP + 2366 phosphate + 1183 GDP + 41 tRNA(Val), cytoplasmic + 26 tRNA(Ile), cytoplasmic + 53 tRNA(Leu), cytoplasmic + 6 tRNA(Trp), cytoplasmic + 24 tRNA(Met), cytoplasmic + 2 tRNA(Cys), cytoplasmic + 7 tRNA(His), cytoplasmic + 15 tRNA(Tyr), cytoplasmic + 33 tRNA(Ala), cytoplasmic + 51 tRNA(Asn), cytoplasmic + 50 tRNA(Gln), cytoplasmic + 28 tRNA(Gly), cytoplasmic + 26 tRNA(Lys), cytoplasmic + 28 tRNA(Phe), cytoplasmic + 37 tRNA(Pro), cytoplasmic + 47 tRNA(Ser), cytoplasmic + 44 tRNA(Thr), cytoplasmic + 24 tRNA(Asp), cytoplasmic + 28 s_1583 + 21 s_1591 + KLMA 30457 peptide in the cytoplasm. r_KLMA_30457_peptide_translation, no gene assigned.
- 877 ATP + 1754 H2O + 877 GTP + 21 Val-tRNA(Val) + 35 Ile-tRNA(Ile) + 35 Leu-tRNA(Leu) + 16 Met-tRNA(Met) + 2 Cys-tRNA(Cys) + 4 His-tRNA(His) + 10 Tyr-tRNA(Tyr) + 36 Ala-tRNA(Ala) + 13 Asn-tRNA(Asn) + 16 Gln-tRNA(Gln) + 35 Gly-tRNA(Gly) + 32 Lys-tRNA(Lys) + 16 Phe-tRNA(Phe) + 20 Pro-tRNA(Pro) + 18 Ser-tRNA(Ser) + 25 Thr-tRNA(Thr) + 26 Asp-tRNA(Asp) + 31 s_0428 + 47 s_0748 → 1754 H+ + 877 ADP + 1754 phosphate + 877 GDP + 21 tRNA(Val), cytoplasmic + 35 tRNA(Ile), cytoplasmic + 35 tRNA(Leu), cytoplasmic + 16 tRNA(Met), cytoplasmic + 2 tRNA(Cys), cytoplasmic + 4 tRNA(His), cytoplasmic + 10 tRNA(Tyr), cytoplasmic + 36 tRNA(Ala), cytoplasmic + 13 tRNA(Asn), cytoplasmic + 16 tRNA(Gln), cytoplasmic + 35 tRNA(Gly), cytoplasmic + 32 tRNA(Lys), cytoplasmic + 16 tRNA(Phe), cytoplasmic + 20 tRNA(Pro), cytoplasmic + 18 tRNA(Ser), cytoplasmic + 25 tRNA(Thr), cytoplasmic + 26 tRNA(Asp), cytoplasmic + 31 s_1583 + 47 s_1591 + KLMA 30466 peptide in the cytoplasm. r_KLMA_30466_peptide_translation, no gene assigned.
- 673 ATP + 1346 H2O + 673 GTP + 27 Val-tRNA(Val) + 23 Ile-tRNA(Ile) + 36 Leu-tRNA(Leu) + 2 Trp-tRNA(Trp) + 9 Met-tRNA(Met) + 3 Cys-tRNA(Cys) + 9 His-tRNA(His) + 7 Tyr-tRNA(Tyr) + 17 Ala-tRNA(Ala) + 31 Asn-tRNA(Asn) + 12 Gln-tRNA(Gln) + 16 Gly-tRNA(Gly) + 30 Lys-tRNA(Lys) + 8 Phe-tRNA(Phe) + 12 Pro-tRNA(Pro) + 19 Ser-tRNA(Ser) + 18 Thr-tRNA(Thr) + 23 Asp-tRNA(Asp) + 7 s_0428 + 27 s_0748 → 1346 H+ + 673 ADP + 1346 phosphate + 673 GDP + 27 tRNA(Val), cytoplasmic + 23 tRNA(Ile), cytoplasmic + 36 tRNA(Leu), cytoplasmic + 2 tRNA(Trp), cytoplasmic + 9 tRNA(Met), cytoplasmic + 3 tRNA(Cys), cytoplasmic + 9 tRNA(His), cytoplasmic + 7 tRNA(Tyr), cytoplasmic + 17 tRNA(Ala), cytoplasmic + 31 tRNA(Asn), cytoplasmic + 12 tRNA(Gln), cytoplasmic + 16 tRNA(Gly), cytoplasmic + 30 tRNA(Lys), cytoplasmic + 8 tRNA(Phe), cytoplasmic + 12 tRNA(Pro), cytoplasmic + 19 tRNA(Ser), cytoplasmic + 18 tRNA(Thr), cytoplasmic + 23 tRNA(Asp), cytoplasmic + 7 s_1583 + 27 s_1591 + KLMA 30469 peptide in the cytoplasm. r_KLMA_30469_peptide_translation, no gene assigned.
- 1871 ATP + 3742 H2O + 1871 GTP + 56 Val-tRNA(Val) + 64 Ile-tRNA(Ile) + 107 Leu-tRNA(Leu) + 5 Trp-tRNA(Trp) + 17 Met-tRNA(Met) + 8 Cys-tRNA(Cys) + 15 His-tRNA(His) + 35 Tyr-tRNA(Tyr) + 80 Ala-tRNA(Ala) + 41 Asn-tRNA(Asn) + 40 Gln-tRNA(Gln) + 57 Gly-tRNA(Gly) + 72 Lys-tRNA(Lys) + 36 Phe-tRNA(Phe) + 27 Pro-tRNA(Pro) + 77 Ser-tRNA(Ser) + 54 Thr-tRNA(Thr) + 57 Asp-tRNA(Asp) + 27 s_0428 + 60 s_0748 → 3742 H+ + 1871 ADP + 3742 phosphate + 1871 GDP + 56 tRNA(Val), cytoplasmic + 64 tRNA(Ile), cytoplasmic + 107 tRNA(Leu), cytoplasmic + 5 tRNA(Trp), cytoplasmic + 17 tRNA(Met), cytoplasmic + 8 tRNA(Cys), cytoplasmic + 15 tRNA(His), cytoplasmic + 35 tRNA(Tyr), cytoplasmic + 80 tRNA(Ala), cytoplasmic + 41 tRNA(Asn), cytoplasmic + 40 tRNA(Gln), cytoplasmic + 57 tRNA(Gly), cytoplasmic + 72 tRNA(Lys), cytoplasmic + 36 tRNA(Phe), cytoplasmic + 27 tRNA(Pro), cytoplasmic + 77 tRNA(Ser), cytoplasmic + 54 tRNA(Thr), cytoplasmic + 57 tRNA(Asp), cytoplasmic + 27 s_1583 + 60 s_1591 + KLMA 30478 peptide in the cytoplasm. r_KLMA_30478_peptide_translation, no gene assigned.
- 1119 ATP + 2238 H2O + 1119 GTP + 33 Val-tRNA(Val) + 19 Ile-tRNA(Ile) + 59 Leu-tRNA(Leu) + 6 Trp-tRNA(Trp) + 8 Met-tRNA(Met) + 18 His-tRNA(His) + 20 Tyr-tRNA(Tyr) + 39 Ala-tRNA(Ala) + 30 Asn-tRNA(Asn) + 30 Gln-tRNA(Gln) + 35 Gly-tRNA(Gly) + 52 Lys-tRNA(Lys) + 15 Phe-tRNA(Phe) + 21 Pro-tRNA(Pro) + 32 Ser-tRNA(Ser) + 37 Thr-tRNA(Thr) + 28 Asp-tRNA(Asp) + 35 s_0428 + 42 s_0748 → 2238 H+ + 1119 ADP + 2238 phosphate + 1119 GDP + 33 tRNA(Val), cytoplasmic + 19 tRNA(Ile), cytoplasmic + 59 tRNA(Leu), cytoplasmic + 6 tRNA(Trp), cytoplasmic + 8 tRNA(Met), cytoplasmic + 18 tRNA(His), cytoplasmic + 20 tRNA(Tyr), cytoplasmic + 39 tRNA(Ala), cytoplasmic + 30 tRNA(Asn), cytoplasmic + 30 tRNA(Gln), cytoplasmic + 35 tRNA(Gly), cytoplasmic + 52 tRNA(Lys), cytoplasmic + 15 tRNA(Phe), cytoplasmic + 21 tRNA(Pro), cytoplasmic + 32 tRNA(Ser), cytoplasmic + 37 tRNA(Thr), cytoplasmic + 28 tRNA(Asp), cytoplasmic + 35 s_1583 + 42 s_1591 + KLMA 30479 peptide in the cytoplasm. r_KLMA_30479_peptide_translation, no gene assigned.